One subsystem of iCN652 (dxg-9527/mqc), a genome-scale metabolic model of Acinetobacter baumannii AYE: 10 reactions and 10 genes.
The model file names no subsystems; reactions are grouped by the subsystem or pathway that their identifiers have in BiGG, VMH, KEGG or MetaCyc, so a group may be only a fragment of its pathway.

- Glycolaldehyde + H2O + NAD+ → Glycolate C2H3O3 + 2 H+ + NADH in the cytosol. Glycolaldehyde dehydrogenase (EC 1.2.1.21), no gene assigned.
- 2 Amino 4 hydroxy 6 hydroxymethyl 7 8 dihydropteridine C7H9N5O2 + ATP C10H12N5O13P3 → 2 Amino 4 hydroxy 6 hydroxymethyl 7 8 dihydropteridine diphosphate C7H8N5O8P2 + AMP C10H12N5O7P + H+ in the cytosol. 2-amino-4-hydroxy-6-hydroxymethyldihydropteridine diphosphokinase, encoded by ABAYE1418 or ABAYE3176.
- 7,8-Dihydrofolate + NADP+ → Folate + NADPH in the cytosol. Dihydrofolate reductase, encoded by ABAYE3315 or ABAYE3614 or ABAYE3644.
- 2-Amino-4-hydroxy-6-(erythro-1,2,3-trihydroxypropyl)dihydropteridine triphosphate + 3 H2O ⇌ Dihydroneopterin + 2 H+ + 3 Phosphate in the cytosol. Alkaline phosphatase  Dihydroneopterin (EC 3.1.3.1), encoded by ABAYE0811.
- 5,10-Methylenetetrahydrofolate + NADP+ ⇌ 5,10-Methenyltetrahydrofolate + NADPH in the cytosol. Methylenetetrahydrofolate dehydrogenase (NADP) (EC 1.5.1.5), encoded by ABAYE0812.
- H2O + 5,10-Methenyltetrahydrofolate → 10-Formyltetrahydrofolate + H+ in the cytosol. Methenyltetrahydrofolate cyclohydrolase (EC 1.5.1.15, 3.5.4.9), encoded by ABAYE0812.
- H2O + 5,10-Methenyltetrahydrofolate ⇌ 10-Formyltetrahydrofolate in the cytosol. Methenyltetrahydrofolate cyclohydrolase (EC 1.5.1.15, 3.5.4.9), encoded by ABAYE0812.
- 10-Formyltetrahydrofolate + H2O → Formate + H+ + 5,6,7,8-Tetrahydrofolate in the cytosol. Formyltetrahydrofolate deformylase (EC 3.5.1.10), encoded by ABAYE3322.
- 2 H+ + 5,10-Methylenetetrahydrofolate + NADPH → 5-Methyltetrahydrofolate + NADP+ in the cytosol. 5 10 methylenetetrahydrofolatereductase  NADPH (EC 1.5.1.20), encoded by ABAYE1141 or ABAYE1792.
- 2 H+ + 5,10-Methylenetetrahydrofolate + NADH ⇌ 5-Methyltetrahydrofolate + NAD+ in the cytosol. 5,10-methylenetetrahydrofolate reductase (NADH) (EC 1.5.1.20), encoded by ABAYE1141 or ABAYE1792.

Subsystem: Folate Metabolism